Thiamine metabolism in Fusobacterium varium ATCC 27725
Subsystem of 469618.10 (emmamglass/PATHGENN), a genome-scale metabolic model of Fusobacterium varium ATCC 27725. It holds 7 reactions and 7 genes.
The model file names no subsystems; reactions are grouped by the subsystem or pathway that their identifiers have in BiGG, VMH, KEGG or MetaCyc, so a group may be only a fragment of its pathway.
Identifiers like fva:FV113G1_04170 are KEGG genes, often of other species, which seem to stand in for this genome's matching genes.

1. 1-Deoxy-D-Xylulose-5-Phosphate Synthase, EC 2.2.1.7
   Pyruvate + H+ + Glyceraldehyde3-phosphate -> 1-deoxy-D-xylulose5-phosphate + CO2  (cytosol)
   Genes: fva:FV113G1_04170

2. Hydroxymethylpyrimidine Kinase (Phosphorylating), EC 2.7.1.49
   Toxopyrimidine + ATP <-> ADP + H+ + 4-Amino-5-phosphomethyl-2-methylpyrimidine  (cytosol)
   Genes: fva:FV113G1_18440

3. Hydroxymethylpyrimidine Phosphokinase, EC 2.7.4.7
   4-Amino-5-phosphomethyl-2-methylpyrimidine + ATP <-> ADP + 4-Amino-2-methyl-5-diphosphomethylpyrimidine  (cytosol)
   Genes: fva:FV113G1_18440

4. Tmp-Ppase, EC 2.5.1.3
   4-Methyl-5--2-phosphoethyl-thiazole + 4-Amino-2-methyl-5-diphosphomethylpyrimidine + H+ <-> Thiamine phosphate + PPi  (cytosol)
   Genes: fva:FV113G1_17890

5. Rxnqt-4191.D, EC 3.1.3.-, 3.1.3.100, 3.1.3.2
   H2O + Thiamine phosphate -> Phosphate + H+ + Thiamin  (cytosol)
   Genes: psuu:Psuf_007680 or fva:FV113G1_12470 or fva:FV113G1_35080

6. Thiamine Pyrophosphokinase, EC 2.7.6.2
   Thiamin + ATP <-> TPP + AMP + H+  (cytosol)
   Genes: ful:C4N20_01045

7. Thiamin Diphosphate Phosphohydrolase, EC 3.6.1.15
   H2O + TPP <-> Phosphate + H+ + Thiamine phosphate  (cytosol)
   Genes: psuu:Psuf_007680 or fva:FV113G1_12470

Genes: fva:FV113G1_17890, ful:C4N20_01045, psuu:Psuf_007680, fva:FV113G1_12470, fva:FV113G1_35080, fva:FV113G1_04170, fva:FV113G1_18440